SRR9219977.asm1 (Gibbons-Lab/2021_microbiome_course_data): Vitamins and Cofactor Biosynthesis
Organism: an organism or community that the file does not name
4 reactions and 2 genes.
The model file names no subsystems; reactions are grouped by the subsystem or pathway that their identifiers have in BiGG, VMH, KEGG or MetaCyc, so a group may be only a fragment of its pathway.

1. Hydroxymethylpyrimidine kinase (CTP)
   4-Amino-5-hydroxymethyl-2-methylpyrimidine + CTP → 4-Amino-2-methyl-5-phosphomethylpyrimidine + CDP + H+  (cytosol)
   Genes: k141_253_185

2. Hydroxymethylpyrimidine kinase (UTP)
   4-Amino-5-hydroxymethyl-2-methylpyrimidine + UTP → 4-Amino-2-methyl-5-phosphomethylpyrimidine + H+ + UDP  (cytosol)
   Genes: k141_253_185

3. Hydroxymethylpyrimidine kinase (GTP)
   4-Amino-5-hydroxymethyl-2-methylpyrimidine + GTP → 4-Amino-2-methyl-5-phosphomethylpyrimidine + GDP + H+  (cytosol)
   Genes: k141_253_185

4. Phosphopantothenate-cysteine ligase, EC 6.3.2.5
   D-4'-Phosphopantothenate + CTP + L-Cysteine → N-((R)-4-Phosphopantothenoyl)-L-cysteine + CDP + H+ + Phosphate  (cytosol)
   Genes: k141_114_10